Glycine, serine and threonine metabolism in Lacticaseibacillus casei
Subsystem of Lactobacillus casei strain W16 (Tjmoutinho/Lactobacillus), a genome-scale metabolic model of Lacticaseibacillus casei. It holds 21 reactions and 21 genes.
The model file names no subsystems; reactions are grouped by the subsystem or pathway that their identifiers have in BiGG, VMH, KEGG or MetaCyc, so a group may be only a fragment of its pathway.

- ATP + L-Aspartate ⇌ ADP + 4-Phospho-L-aspartate in the cytosol. ATP:L-aspartate 4-phosphotransferase (EC 2.7.2.4), encoded by 1582__SBML_DOTUSBML_DOT__peg_._1513 or 1582__SBML_DOTUSBML_DOT__peg_._2320.
- NADPH + H+ + 4-Phospho-L-aspartate → NADP + Phosphate + L-Aspartate4-semialdehyde in the cytosol. L-Aspartate-4-semialdehyde:NADP+ oxidoreductase (phosphorylating) (EC 1.2.1.11), encoded by 1582__SBML_DOTUSBML_DOT__peg_._2322 or 1582__SBML_DOTUSBML_DOT__peg_._2322.
- NAD + L-Homoserine ⇌ NADH + H+ + L-Aspartate4-semialdehyde in the cytosol. L-Homoserine:NAD+ oxidoreductase (EC 1.1.1.3), encoded by 1582__SBML_DOTUSBML_DOT__peg_._1514 or 1582__SBML_DOTUSBML_DOT__peg_._1514.
- NADP + L-Homoserine ⇌ NADPH + H+ + L-Aspartate4-semialdehyde in the cytosol. L-Homoserine:NADP+ oxidoreductase (EC 1.1.1.3), encoded by 1582__SBML_DOTUSBML_DOT__peg_._1514 or 1582__SBML_DOTUSBML_DOT__peg_._1514.
- ATP + Glycerate ⇌ ADP + H+ + 3-Phosphoglycerate in the cytosol. ATP:(R)-glycerate 3-phosphotransferase (EC 2.7.1.31), encoded by 1582__SBML_DOTUSBML_DOT__peg_._2554.
- NAD + 3-Phosphoglycerate ⇌ NADH + H+ + 3-Phosphonooxypyruvate in the cytosol. 3-Phospho-D-glycerate:NAD+ 2-oxidoreductase (EC 1.1.1.95), encoded by 1582__SBML_DOTUSBML_DOT__peg_._513.
- NADP + Glycerate ⇌ NADPH + H+ + Hydroxypyruvate in the cytosol. D-Glycerate:NADP+ 2-oxidoreductase (EC 1.1.1.79, 1.1.1.81), encoded by 1582__SBML_DOTUSBML_DOT__peg_._253 or 1582__SBML_DOTUSBML_DOT__peg_._253.
- NAD + Glycerate ⇌ NADH + H+ + Hydroxypyruvate in the cytosol. D-Glycerate:NAD+ 2-oxidoreductase (EC 1.1.1.26, 1.1.1.29, 1.1.1.81), encoded by 1582__SBML_DOTUSBML_DOT__peg_._253 or 1582__SBML_DOTUSBML_DOT__peg_._253 or 1582__SBML_DOTUSBML_DOT__peg_._253.
- ATP + L-Homoserine ⇌ ADP + H+ + O-Phospho-L-homoserine in the cytosol. ATP:L-homoserine O-phosphotransferase (EC 2.7.1.39), encoded by 1582__SBML_DOTUSBML_DOT__peg_._1516.
- H2O + O-Phospho-L-homoserine → Phosphate + L-Threonine in the cytosol. O-phospho-L-homoserine phosphate-lyase (adding water;L-threonine-forming) (EC 4.2.3.1, 4.2.99.2), encoded by 1582__SBML_DOTUSBML_DOT__peg_._1515.
- L-Threonine → NH3 + 2-Oxobutyrate in the cytosol. L-threonine ammonia-lyase (2-oxobutanoate-forming) (EC 4.3.1.19), encoded by 1582__SBML_DOTUSBML_DOT__peg_._2484.
- NADP + Choline ⇌ NADPH + H+ + Betaine aldehyde in the cytosol. rxn12191 (EC 1.1.1.-, 1.1.1.1), encoded by 1582__SBML_DOTUSBML_DOT__peg_._2159 or 1582__SBML_DOTUSBML_DOT__peg_._849.
- NAD + Choline ⇌ NADH + H+ + Betaine aldehyde in the cytosol. choline dehydrogenase (EC 1.1.1.1), encoded by 1582__SBML_DOTUSBML_DOT__peg_._2159 or 1582__SBML_DOTUSBML_DOT__peg_._849.
- H2O + Cystathionine → NH3 + L-Cysteine + 2-Oxobutyrate in the cytosol. L-cystathionine cysteine-lyase (deaminating; 2-oxobutanoate-forming) (EC 4.4.1.1), encoded by 1582__SBML_DOTUSBML_DOT__peg_._2671.
- S-Adenosyl-homocysteine + H+ + Sarcosine → S-Adenosyl-L-methionine + Glycine in the cytosol. S-Adenosyl-L-methionine:glycine N-methyltransferase (EC 2.1.1.156, 2.1.1.162, 2.1.1.20), no gene assigned.
- H2O + Glycine + 5-10-Methylenetetrahydrofolate ⇌ L-Serine + Tetrahydrofolate in the cytosol. 5,10-Methylenetetrahydrofolate:glycine hydroxymethyltransferase (EC 2.1.2.1), encoded by 1582__SBML_DOTUSBML_DOT__peg_._2023.
- L-Serine → NH3 + Pyruvate in the cytosol. L-serine ammonia-lyase (EC 4.2.1.13, 4.3.1.17, 4.3.1.19), encoded by 1582__SBML_DOTUSBML_DOT__peg_._1420 and 1582__SBML_DOTUSBML_DOT__peg_._1421.
- L-Serine + Indoleglycerol phosphate → H2O + L-Tryptophan + Glyceraldehyde3-phosphate in the cytosol. L-serine hydro-lyase [adding 1-C-(indol-3-yl)glycerol 3-phosphate; L-tryptophan and glyceraldehyde-3-phosphate-forming] (EC 4.2.1.20), encoded by 1582__SBML_DOTUSBML_DOT__peg_._2117 and 1582__SBML_DOTUSBML_DOT__peg_._2118.
- Tetrahydrofolate + S-Aminomethyldihydrolipoylprotein → NH3 + 5-10-Methylenetetrahydrofolate + Dihydrolipolprotein in the cytosol. S-aminomethyldihydrolipoylprotein:(6S)-tetrahydrofolate aminomethyltransferase (ammonia-forming) (EC 2.1.2.10), encoded by 1582__SBML_DOTUSBML_DOT__peg_._2040 or 1582__SBML_DOTUSBML_DOT__peg_._11.
- NAD + Dihydrolipolprotein ⇌ NADH + H+ + Lipoylprotein in the cytosol. dihydrolipoylprotein:NAD+ oxidoreductase (EC 1.8.1.4), encoded by 1582__SBML_DOTUSBML_DOT__peg_._2040 or 1582__SBML_DOTUSBML_DOT__peg_._2040.
- Glycine + L-Arginine ⇌ Ornithine + Glycocyamine in the cytosol. L-Arginine:glycine amidinotransferase (EC 2.1.4.1), encoded by 1582__SBML_DOTUSBML_DOT__peg_._2716.